Taurine and hypotaurine metabolism in Lacticaseibacillus rhamnosus
Subsystem of Lactobacillus rhamnosus strain WQ2 (Tjmoutinho/Lactobacillus), a genome-scale metabolic model of Lacticaseibacillus rhamnosus. It holds 3 reactions and 6 genes.
The model file names no subsystems; reactions are grouped by the subsystem or pathway that their identifiers have in BiGG, VMH, KEGG or MetaCyc, so a group may be only a fragment of its pathway.

1. ATP:acetate phosphotransferase (rxn00225_c), EC 2.7.2.1, 2.7.2.15
   ATP + Acetate ⇌ ADP + Acetylphosphate  (cytosol)
   Genes: 47715_._249_._peg_._1799 or 47715_._249_._peg_._2800

2. acetyl-CoA:phosphate acetyltransferase (rxn00173_c), EC 2.3.1.8
   Phosphate + Acetyl-CoA ⇌ CoA + Acetylphosphate  (cytosol)
   Genes: 47715_._249_._peg_._505

3. L-arginine:taurine amidinotransferase (rxn14301_c), EC 2.1.4.1
   L-Arginine + Taurine ⇌ Ornithine + Taurocyamine  (cytosol)
   Genes: 47715_._249_._peg_._2343 or 47715_._249_._peg_._3013 or 47715_._249_._peg_._3031